SRR9275410.asm1 (Gibbons-Lab/2021_microbiome_course_data): Glyoxylate Metabolism
Organism: an organism or community that the file does not name
4 reactions and 3 genes.
The model file names no subsystems; reactions are grouped by the subsystem or pathway that their identifiers have in BiGG, VMH, KEGG or MetaCyc, so a group may be only a fragment of its pathway.

- Dehydroglycine + H2O + H+ → Glyoxylate + Ammonium in the cytosol. Dehydroglycine Hydratase, spontaneous (no gene).
- Glyoxylate + H+ + NADH → Glycolate + NAD+ in the cytosol. Glycolate dehydrogenase (NAD) (EC 1.1.1.26, 1.1.1.29, 1.1.1.79), encoded by k141_27_2 or k141_52_59.
- Glyoxylate + H+ + NADPH → Glycolate + NADP+ in the cytosol. Glycolate dehydrogenase (NADP) (EC 1.1.1.79), encoded by k141_27_2.
- ATP + (R)-Glycerate → 3-Phospho-D-glycerate + ADP + H+ in the cytosol. Glycerate kinase (EC 2.7.1.31), encoded by k141_39_46.

Genes: k141_39_46, k141_27_2, k141_52_59